# Glycerolipid metabolism - Enterobacteriaceae bacterium ENNIH2
KEGG pathway ebc00561
Organism: Enterobacteriaceae bacterium ENNIH2 (Prokaryotes > Bacteria > Enterobacteria > unclassified Enterobacteriaceae)
Derived from the reference map by orthology, which does not show that the pathway is active here.
Only part of this genome's gene assignments is listed here.
Class: Metabolism > Lipid metabolism

## Reactions
  sn-Glycerol 3-phosphate => 1-Acyl-sn-glycerol 3-phosphate. sn-Glycerol 3-phosphate + Acyl-CoA <=> 1-Acyl-sn-glycerol 3-phosphate + CoA (R00851, EC 2.3.1.15). Catalysed by glycerol-3-phosphate O-acyltransferase: C2U52_06405.
  1-Acyl-sn-glycerol 3-phosphate => Phosphatidate. Phosphatidate + CoA <=> 1-Acyl-sn-glycerol 3-phosphate + Acyl-CoA (R02241, EC 2.3.1.51). Catalysed by 1-acyl-sn-glycerol-3-phosphate acyltransferase: C2U52_12415.
  Glycerol => sn-Glycerol 3-phosphate. ATP + Glycerol <=> ADP + sn-Glycerol 3-phosphate (R00847, EC 2.7.1.30). Catalysed by glycerol kinase: glpK (C2U52_07610), C2U52_29570.
  Acyl phosphate + sn-Glycerol 3-phosphate => 1-Acyl-sn-glycerol 3-phosphate. Acyl phosphate + sn-Glycerol 3-phosphate <=> 1-Acyl-sn-glycerol 3-phosphate + Orthophosphate (R12241, EC 2.3.1.275). Catalysed by acyl phosphate:glycerol-3-phosphate acyltransferase: C2U52_12250.
  1,2-Diacyl-sn-glycerol => Phosphatidate. ATP + 1,2-Diacyl-sn-glycerol <=> ADP + Phosphatidate (R02240, EC 2.7.1.107). Catalysed by diacylglycerol kinase (ATP): C2U52_06400.
  Glycerol <=> Glycerone. Glycerol + NAD+ <=> Glycerone + NADH + H+ (R01034, EC 1.1.1.6). Catalysed by glycerol dehydrogenase: gldA (C2U52_01580), gldA (C2U52_07480).
  Glycerone => Glycerone phosphate. ATP + Glycerone <=> ADP + Glycerone phosphate (R01011, EC 2.7.1.29). Catalysed by glycerone kinase: dhaK (C2U52_01600).
  Glycerone => Glycerone phosphate. Phosphoenolpyruvate + Glycerone <=> Pyruvate + Glycerone phosphate (R01012, EC 2.7.1.121). Catalysed by phosphoenolpyruvate---glycerone phosphotransferase subunit DhaK: C2U52_01585, C2U52_25060; phosphoenolpyruvate---glycerone phosphotransferase subunit DhaL: dhaL (C2U52_01590), dhaL (C2U52_25065); phosphoenolpyruvate---glycerone phosphotransferase subunit DhaM: C2U52_01595, C2U52_25070.
  D-Glycerate => 2-Phospho-D-glycerate. D-Glycerate + ATP <=> 2-Phospho-D-glycerate + ADP (R08572, EC 2.7.1.165). Catalysed by glycerate 2-kinase: C2U52_11580, C2U52_14300.
  Glycerol <=> D-Glyceraldehyde. Glycerol + NADP+ <=> D-Glyceraldehyde + NADPH + H+ (R01041, EC 1.1.1.2). Catalysed by alcohol dehydrogenase (NADP+): C2U52_21030.
  Glycerol => 3-Hydroxypropanal. Glycerol <=> 3-Hydroxypropanal + H2O (R01047, EC 4.2.1.30). Catalysed by glycerol dehydratase large subunit: pduC (C2U52_01550); glycerol dehydratase medium subunit: C2U52_01545; glycerol dehydratase small subunit: C2U52_01540.
  3-Hydroxypropanal => Propane-1,3-diol. Propane-1,3-diol + NAD+ <=> 3-Hydroxypropanal + NADH + H+ (R03119, EC 1.1.1.202). Catalysed by 1,3-propanediol dehydrogenase: C2U52_01560.
  Acyl-[acyl-carrier protein] => Acyl phosphate. Acyl-[acyl-carrier protein] + Orthophosphate <=> Acyl phosphate + Acyl-carrier protein (R12240, EC 2.3.1.274). Catalysed by phosphate acyltransferase: C2U52_19940.
